Cardiolipin Biosynthesis CL(12:0/a-13:0/15:0/i-18:0) (PW267882)

Organism: Mus musculus
Category: Metabolic
Propagated by homology from PW193392

Summary:
Cardiolipin (CL) is an important component of the inner mitochondrial membrane where it constitutes about 20% of the total lipid composition. It is essential for the optimal function of numerous enzymes that are involved in mitochondrial energy metabolism (Wikipedia). Cardiolipin biosynthesis occurs mainly in the mitochondria, but there also exists an alternative synthesis route for CDP-diacylglycerol that takes place in the endoplasmic reticulum. This second route may supplement this pathway. All membrane-localized enzymes are coloured dark green in the image. First, dihydroxyacetone phosphate (or glycerone phosphate) from glycolysis is used by the cytosolic enzyme glycerol-3-phosphate dehydrogenase [NAD(+)] to synthesize sn-glycerol 3-phosphate. Second, the mitochondrial outer membrane enzyme glycerol-3-phosphate acyltransferase esterifies an acyl-group to the sn-1 position of sn-glycerol 3-phosphate to form 1-acyl-sn-glycerol 3-phosphate (lysophosphatidic acid or LPA). Third, the enzyme 1-acyl-sn-glycerol-3-phosphate acyltransferase converts LPA into phosphatidic acid (PA or 1,2-diacyl-sn-glycerol 3-phosphate) by esterifying an acyl-group to the sn-2 position of the glycerol backbone. PA is then transferred to the inner mitochondrial membrane to continue cardiolipin synthesis. Fourth, magnesium-dependent phosphatidate cytidylyltransferase catalyzes the conversion of PA into CDP-diacylglycerol. Fifth, CDP-diacylglycerol--glycerol-3-phosphate 3-phosphatidyltransferase synthesizes phosphatidylglycerophosphate (PGP). Sixth, phosphatidylglycerophosphatase and protein-tyrosine phosphatase dephosphorylates PGP to form phosphatidylglycerol (PG). Last, cardiolipin synthase catalyzes the synthesis of cardiolipin by transferring a phosphatidyl group from a second CDP-diacylglycerol to PG. It requires a divalent metal cation cofactor.

Reactions among these elements:
1. Dihydroxyacetone phosphate + NADH => Glycerol 3-phosphate + NAD; enzyme: Glycerol-3-phosphate dehydrogenase [NAD(+)], cytoplasmic (Gpd1)
2. Lauroyl-CoA + Glycerol 3-phosphate => Coenzyme A + LysoPA(12:0/0:0); enzyme: Glycerol-3-phosphate acyltransferase (Gpam), glycerol-3-phosphate acyltransferase

Proteins:
Glycerol-3-phosphate dehydrogenase [NAD(+)], cytoplasmic (Gpd1, P13707); Glycerol-3-phosphate dehydrogenase [NAD(+)], cytoplasmic (Gpd1, Q5DTS5); 1-Acyl-sn-glycerol-3-phosphate acyltransferase epsilon (Agpat5, Q9D1E8); 1-acyl-sn-glycerol-3-phosphate acyltransferase epsilon (Agpat5, Q8CGN6); Phosphatidate cytidylyltransferase 2 (Cds2, Q99L43); Phosphatidate cytidylyltransferase 2 (Cds2, Q6NSU1); CDP-diacylglycerol--glycerol-3-phosphate 3-phosphatidyltransferase, mitochondrial (Pgs1, Q8BHF7); CDP-diacylglycerol--glycerol-3-phosphate 3-phosphatidyltransferase, mitochondrial (Pgs1, Q8R4R7); Phosphatidylglycerophosphatase and protein-tyrosine phosphatase 1 (Ptpmt1, Q66GT5); Phosphatidylglycerophosphatase and protein-tyrosine phosphatase 1 (Ptpmt1, Q9D622); Glycerol-3-phosphate acyltransferase; Cardiolipin synthase

Genes in the diagram:
Gpam, Crls1

Metabolites:
Anteisotridecanoyl-CoA; Coenzyme A; Cytidine monophosphate; Cytidine triphosphate; Dihydroxyacetone phosphate; Glycerol 3-phosphate; Hydrogen Ion; Lauroyl-CoA; LysoPA(12:0/0:0); NAD; NADH; PG(16:0/16:0); Phosphate; Pyrophosphate; Water